Vitamin B6 metabolism in Sarcina nov ERR1022316
Subsystem of AGORA2 Sarcina nov ERR1022316, a genome-scale metabolic model of Sarcina nov ERR1022316, version 2.01. It holds 7 reactions and 4 genes.

- D-Erythrose 4-phosphate + Water + Nicotinamide adenine dinucleotide <-> 4-Phospho-D-erythronate + 2 proton + Nicotinamide adenine dinucleotide - reduced in the cytosol. Erythrose 4-phosphate dehydrogenase (EC 1.2.1.72), encoded by ERR1022316.contigs.RAST.CDS.1196.
- Glyceraldehyde 3-phosphate + L-glutamine + D-ribulose 5-phosphate(2-) -> L-glutamate + 3 Water + proton + hydrogenphosphate + Pyridoxal 5-phosphate in the cytosol. Pyridoxine biosynthesis glutamine amidotransferase (EC 2.4.2.-), no gene assigned.
- L-glutamate + 2-Oxo-3-hydroxy-4-phosphobutanoate <-> 2-Oxoglutarate + O-Phospho-4-hydroxy-L-threonine in the cytosol. O-Phospho-4-hydroxy-L-threonine:2-oxoglutarate aminotransferase (EC 2.6.1.52), encoded by ERR1022316.contigs.RAST.CDS.1060.
- Water + O-Phospho-4-hydroxy-L-threonine -> 4-Hydroxy-L-threonine + hydrogenphosphate in the cytosol. 4-Hydroxy-L-threonine synthase (EC 4.2.3.1), encoded by ERR1022316.contigs.RAST.CDS.1763.
- ATP + Pyridoxamine -> ADP + proton + Pyridoxamine 5-phosphate in the cytosol. Pyridoxamine Kinase (EC 2.7.1.35), encoded by ERR1022316.contigs.RAST.CDS.684.
- ATP + Pyridoxal -> ADP + proton + Pyridoxal 5-phosphate in the cytosol. Pyridoxal Kinase (EC 2.7.1.35), encoded by ERR1022316.contigs.RAST.CDS.684.
- ATP + Pyridoxine -> ADP + proton + Pyridoxine 5-phosphate in the cytosol. Pyridoxine Kinase (EC 2.7.1.35), encoded by ERR1022316.contigs.RAST.CDS.684.

Genes: ERR1022316.contigs.RAST.CDS.1763, ERR1022316.contigs.RAST.CDS.1196, ERR1022316.contigs.RAST.CDS.1060, ERR1022316.contigs.RAST.CDS.684